Pseudomonas putida KT2440 merged with RP_model_1_4 (brsynth/rptools): kegg:Tryptophan metabolism
Organism: Pseudomonas putida KT2440
4 reactions and 6 genes.

reaction | equation | compartment | EC | gene rule | PMID
R2460D271 | H2O + (2E)-butenoyl-CoA <=> (3S)-hydroxybutanoyl-CoA | cytoplasm | 4.2.1.150, 4.2.1.17, 4.2.1.55 | FADB_PSEPK or Q88KS2_PSEPK | -
RDE884053 | (3S)-hydroxybutanoyl-CoA + NAD(+) => H(+) + NADH + acetoacetyl-CoA | cytoplasm | 1.1.1.35 | FADB_PSEPK or Q88KS5_PSEPK | -
R43732CB3_1 | CoA + acetoacetyl-CoA => 2 acetyl-CoA | cytoplasm | 2.3.1.9 | FADA_PSEPK or Q88KS4_PSEPK | -
R43732CB3_2 | CoA + acetoacetyl-CoA <=> 2 acetyl-CoA | cytoplasm | 2.3.1.9 | Q88L84_PSEPK | -